Helicobacter pylori 26695 SEED model (ModelSEED/ProjectNotebooks): Fatty Acid Biosynthesis FASII
Organism: Helicobacter pylori 26695
33 reactions and 13 genes.

reaction | equation | compartment | EC | gene rule | PMID
rxn05338: (3R)-3-Hydroxydecanoyl-[acyl-carrier-protein]:NADP+ oxidoreductase | NADP + (R)-3-Hydroxydecanoyl-[acyl-carrier protein] <-> NADPH + H+ + 3-oxodecanoyl-acp | cytosol | 1.1.1.100 | (peg.1001) or (peg.554) | -
rxn05333: (3R)-3-Hydroxybutanoyl-[acyl-carrier-protein] hydro-lyase | (R)-3-Hydroxydecanoyl-[acyl-carrier protein] <-> H2O + (2E)-Decenoyl-[acp] | cytosol | 2.3.1.85 | peg.1363 | -
rxn05327: Decanoyl-[acyl-carrier protein]:malonyl-CoA | NADH + H+ + (2E)-Decenoyl-[acp] -> NAD + Decanoyl-ACP | cytosol | 1.3.1.9 | peg.192 | -
rxn05348: Decanoyl-[acyl-carrier protein]:malonyl-[acyl-carrier-protein] | H+ + Decanoyl-ACP + Malonyl-acyl-carrierprotein- -> CO2 + 3-oxododecanoyl-acp + ACP | cytosol | 2.3.1.41 | peg.199 and peg.551 | -
rxn05340: (3R)-3-Hydroxydodecanoyl-[acyl-carrier-protein]:NADP+ oxidoreductase | NADP + D-3-Hydroxydodecanoyl-[acp] <-> NADPH + H+ + 3-oxododecanoyl-acp | cytosol | 1.1.1.100 | (peg.1001) or (peg.554) | -
rxn06023: CoA:apo-[acyl-carrier-protein] pantetheinephosphotransferase | CoA + apo-ACP <-> Adenosine 3-5-bisphosphate + ACP | cytosol | 2.7.8.7 | peg.799 | -
rxn05349: acetyl-CoA:[acyl-carrier-protein] S-acetyltransferase | Acetyl-CoA + ACP <-> CoA + Acetyl-ACP | cytosol | 2.3.1.38 | peg.199 and peg.551 | -
rxn05347: Acyl-[acyl-carrier-protein]:malonyl-[acyl-carrier-protein] | H+ + Malonyl-acyl-carrierprotein- + Acetyl-ACP -> CO2 + Acetoacetyl-ACP + ACP | cytosol | 2.3.1.41 | peg.199 and peg.551 | -
rxn05339: (3R)-3-Hydroxybutanoyl-[acyl-carrier protein]:NADP+ oxidoreductase | NADP + (R)-3-Hydroxybutanoyl-[acyl-carrier protein] <-> NADPH + H+ + Acetoacetyl-ACP | cytosol | 1.1.1.100 | (peg.1001) or (peg.554) | -
rxn05465: malonyl-ACP:[acyl-carrier-protein] transferase | Malonyl-CoA + ACP <-> CoA + Malonyl-acyl-carrierprotein- | cytosol | 2.3.1.0 | peg.88 | -
rxn05346: butyryl-[acyl-carrier protein]:malonyl-[acyl-carrier-protein] | H+ + Butyryl-ACP + Malonyl-acyl-carrierprotein- -> CO2 + 3-Oxohexanoyl-[acp] + ACP | cytosol | 2.3.1.41 | peg.199 and peg.551 | -
rxn05337: (3R)-3-Hydroxyhexanoyl-[acyl-carrier-protein]:NADP+ oxidoreductase | NADP + D-3-Hydroxyhexanoyl-[acp] <-> NADPH + H+ + 3-Oxohexanoyl-[acp] | cytosol | 1.1.1.100 | (peg.1001) or (peg.554) | -
rxn05344: Tetradecanoyl-[acyl-carrier protein]:malonyl-[acyl-carrier-protein] | H+ + Myristoyl-ACP + Malonyl-acyl-carrierprotein- -> CO2 + 3-oxohexadecanoyl-acp + ACP | cytosol | 2.3.1.41 | peg.199 and peg.551 | -
rxn05336: (3R)-3-Hydroxypalmitoyl-[acyl-carrier-protein]:NADP+ oxidoreductase | NADP + R-3-hydroxypalmitoyl-acyl-carrierprotein- <-> NADPH + H+ + 3-oxohexadecanoyl-acp | cytosol | 1.1.1.100 | (peg.1001) or (peg.554) | -
rxn05350: hexanoyl-[acyl-carrier protein]:malonyl-[acyl-carrier-protein] | H+ + Hexanoyl-ACP + Malonyl-acyl-carrierprotein- -> CO2 + 3-oxooctanoyl-acp + ACP | cytosol | 2.3.1.41 | peg.199 and peg.551 | -
rxn05341: (3R)-3-Hydroxyoctanoyl-[acyl-carrier-protein]:NADP+ oxidoreductase | NADP + (R)-3-Hydroxyoctanoyl-[acyl-carrier protein] <-> NADPH + H+ + 3-oxooctanoyl-acp | cytosol | 1.1.1.100 | (peg.1001) or (peg.554) | -
rxn05345: dodecanoyl-[acyl-carrier-protein]:malonyl-[acyl-carrier-protein] | H+ + Dodecanoyl-ACP + Malonyl-acyl-carrierprotein- -> CO2 + 3-oxotetradecanoyl-acp + ACP | cytosol | 2.3.1.41 | peg.199 and peg.551 | -
rxn05342: (3R)-3-Hydroxytetradecanoyl-[acyl-carrier-protein]:NADP+ | NADP + HMA <-> NADPH + H+ + 3-oxotetradecanoyl-acp | cytosol | 1.1.1.100 | (peg.1001) or (peg.554) | -
rxn05343: Octanoyl-[acyl-carrier protein]:malonyl-[acyl-carrier-protein] | H+ + Octanoyl-ACP + Malonyl-acyl-carrierprotein- -> CO2 + 3-oxodecanoyl-acp + ACP | cytosol | 2.3.1.41 | peg.199 and peg.551 | -
rxn05330: (3R)-3-Hydroxybutanoyl-[acyl-carrier-protein] hydro-lyase | D-3-Hydroxyhexanoyl-[acp] <-> H2O + (2E)-Hexenoyl-[acp] | cytosol | 2.3.1.85 | peg.1363 | -
rxn05326: Hexanoyl-[acyl-carrier protein]:malonyl-CoA | NADH + H+ + (2E)-Hexenoyl-[acp] -> NAD + Hexanoyl-ACP | cytosol | 1.3.1.9 | peg.192 | -
rxn05332: (3R)-3-Hydroxypalmitoyl-[acyl-carrier-protein] hydro-lyase | R-3-hydroxypalmitoyl-acyl-carrierprotein- <-> H2O + (2E)-Hexadecenoyl-[acp] | cytosol | 2.3.1.85 | peg.1363 | -
rxn05328: Hexadecanoyl-[acyl-carrier protein]:malonyl-CoA | NADH + H+ + (2E)-Hexadecenoyl-[acp] -> NAD + hexadecanoyl-acp | cytosol | 1.3.1.9 | peg.192 | -
rxn05329: (3R)-3-Hydroxybutanoyl-[acyl-carrier-protein] hydro-lyase | (R)-3-Hydroxybutanoyl-[acyl-carrier protein] <-> H2O + But-2-enoyl-[acyl-carrier protein] | cytosol | 4.2.1.58 | peg.1363 | -
rxn05322: Butyryl-[acyl-carrier protein]:malonyl-CoA | NADH + H+ + But-2-enoyl-[acyl-carrier protein] -> NAD + Butyryl-ACP | cytosol | 1.3.1.9 | peg.192 | -
rxn05335: (3R)-3-Hydroxypalmitoyl-[acyl-carrier-protein] hydro-lyase | HMA <-> H2O + (2E)-Tetradecenoyl-[acp] | cytosol | 2.3.1.85 | peg.1363 | -
rxn05323: Tetradecanoyl-[acyl-carrier protein]:malonyl-CoA | NADH + H+ + (2E)-Tetradecenoyl-[acp] -> NAD + Myristoyl-ACP | cytosol | 1.3.1.9 | peg.192 | -
rxn05334: (3R)-3-Hydroxybutanoyl-[acyl-carrier-protein] hydro-lyase | (R)-3-Hydroxyoctanoyl-[acyl-carrier protein] <-> H2O + (2E)-Octenoyl-[acp] | cytosol | 2.3.1.85 | peg.1363 | -
rxn05325: Octanoyl-[acyl-carrier protein]:malonyl-CoA | NADH + H+ + (2E)-Octenoyl-[acp] -> NAD + Octanoyl-ACP | cytosol | 1.3.1.9 | peg.192 | -
rxn05331: (3R)-3-Hydroxybutanoyl-[acyl-carrier-protein] hydro-lyase | D-3-Hydroxydodecanoyl-[acp] <-> H2O + (2E)-Dodecenoyl-[acp] | cytosol | 2.3.1.85 | peg.1363 | -
rxn05324: Dodecanoyl-[acyl-carrier protein]:malonyl-CoA | NADH + H+ + (2E)-Dodecenoyl-[acp] -> NAD + Dodecanoyl-ACP | cytosol | 1.3.1.9 | peg.192 | -
rxn06673: Acetyl-CoA:carbon-dioxide ligase (ADP-forming) | Acetyl-CoA + Carboxybiotin-carboxyl-carrier protein <-> Malonyl-CoA + Holo-[carboxylase] | cytosol | 6.4.1.2 | peg.550 and peg.939 | -
rxn06672: biotin-carboxyl-carrier-protein:carbon-dioxide ligase (ADP-forming) | ATP + H2CO3 + Holo-[carboxylase] <-> ADP + Phosphate + H+ + Carboxybiotin-carboxyl-carrier protein | cytosol | 6.3.4.14 | peg.1127 and peg.366 and peg.367 | -